One subsystem of Path2Models BMID000000140368, a genome-scale metabolic model of Chlamydia trachomatis serovar B (strain TZ1A828/OT): 4 reactions and 2 genes.
The model assigns no subsystems; reactions are grouped by the KEGG pathway of their KEGG reaction, so a group may be only a fragment of its pathway. Arrows are two-way because the pipeline did not curate directions.

reaction | equation | compartment | EC | gene rule | PMID
Nicotinate D-ribonucleotide phosphohydrolase | nicotinate beta-D-ribonucleotide + H2O ⇌ beta-D-ribosylnicotinate + phosphate | intracellular | 3.1.3.5 | CTB_2121 | -
NADP+ 2'-phosphohydrolase | H2O + NADP(+) ⇌ NAD(+) + phosphate | intracellular | 3.1.3.- | - | -
NAD+ phosphohydrolase | H2O + NAD(+) ⇌ 2 H(+) + AMP + beta-nicotinamide D-ribonucleotide | intracellular | 3.6.1.22, 3.6.1.9, 6.5.1.2 | - | -
Nicotinamide ribonucleotide phosphohydrolase | H2O + beta-nicotinamide D-ribonucleotide ⇌ beta-nicotinamide D-riboside + phosphate | intracellular | 3.1.3.5 | CTB_2121 or MetaCyc_GJU4_229_MONOMER | -

Genes: CTB_2121, MetaCyc_GJU4_229_MONOMER

Subsystem: Nicotinate and nicotinamide metabolism